KBase model GCF_000959245.1: Valine, leucine and isoleucine biosynthesis
Organism: Burkholderia ubonensis MSMB22
9 reactions and 10 genes.
The model file names no subsystems; reactions are grouped by the subsystem or pathway that their identifiers have in BiGG, VMH, KEGG or MetaCyc, so a group may be only a fragment of its pathway.

reaction | equation | compartment | EC | gene rule | PMID
(S)-2-Aceto-2-hydroxybutanoate:NADP+ oxidoreductase (isomerizing) | 2-Aceto-2-hydroxybutanoate <=> (R)-3-Hydroxy-3-methyl-2-oxopentanoate | cytosol | 1.1.1.86, 5.4.99.3 | BW23_RS27915 and BW23_RS14875 | -
(R)-2,3-Dihydroxy-3-methylpentanoate:NADP+ oxidoreductase (isomerizing) | NADP + 2,3-Dihydroxy-3-methylvalerate <=> NADPH + H+ + (R)-3-Hydroxy-3-methyl-2-oxopentanoate | cytosol | 1.1.1.86 | BW23_RS27915 and BW23_RS14875 | -
L-Valine:pyruvate aminotransferase | Pyruvate + L-Valine <=> L-Alanine + 3-Methyl-2-oxobutanoate | cytosol | 2.6.1.66 | BW23_RS18905 | -
acetyl-CoA:3-methyl-2-oxobutanoate C-acetyltransferase (thioester-hydrolysing, carboxymethyl-forming) | H2O + Acetyl-CoA + 3-Methyl-2-oxobutanoate => CoA + H+ + 2-Isopropylmalate | cytosol | 2.3.3.13, 4.1.3.12 | BW23_RS25305 and BW23_RS27930 | -
2-Isopropylmalate hydro-lyase | 2-Isopropylmalate <=> H2O + 2-Isopropylmaleate | cytosol | 4.2.1.33 | BW23_RS06995 or BW23_RS06990 or (BW23_RS06990 and BW23_RS06995) | -
3-Isopropylmalate hydro-lyase | 3-Isopropylmalate <=> H2O + 2-Isopropylmaleate | cytosol | 4.2.1.33 | BW23_RS06995 or BW23_RS06990 or (BW23_RS06990 and BW23_RS06995) | -
3-Isopropylmalate:NAD+ oxidoreductase | NAD + 3-Isopropylmalate <=> NADH + H+ + 2-isopropyl-3-oxosuccinate | cytosol | 1.1.1.85 | BW23_RS07000 | -
(R)-2,3-Dihydroxy-3-methylpentanoate hydro-lyase | 2,3-Dihydroxy-3-methylvalerate => H2O + 3MOP | cytosol | 4.2.1.9 | BW23_RS10110 and BW23_RS27035 | -
(R)-2,3-Dihydroxy-3-methylbutanoate:NADP+ oxidoreductase (isomerizing) | NADP + 2,3-Dihydroxy-isovalerate <=> NADPH + H+ + 2-Oxo-3-hydroxyisovalerate | cytosol | 1.1.1.86 | BW23_RS27915 and BW23_RS14875 | -

Genes: BW23_RS25305, BW23_RS27930, BW23_RS27915, BW23_RS14875, BW23_RS18905, BW23_RS06995, BW23_RS06990, BW23_RS07000, BW23_RS10110, BW23_RS27035